Terpenoid backbone biosynthesis in Xanthomonas axonopodis
Subsystem of Xanthomonas_axonopodis_pv__manihotis_str__CIO151_SEED_model (davidoctaviobotero/Xpm_metabolic_model), a genome-scale metabolic model of Xanthomonas axonopodis. It holds 12 reactions and 8 genes.
The model file names no subsystems; reactions are grouped by the subsystem or pathway that their identifiers have in BiGG, VMH, KEGG or MetaCyc, so a group may be only a fragment of its pathway.

reaction | equation | compartment | EC | gene rule | PMID
dimethyallyl diphosphate:NADP+ oxidoreductase | NADPH + H+ + 1-Hydroxy-2-methyl-2-butenyl 4-diphosphate → H2O + NADP + DMAPP | cytosol_0 | 1.17.1.2 | fig|1185660.4.peg.2972 | -
Dimethylallyl-diphosphate:isopentenyl-diphosphate | Isopentenyldiphosphate + DMAPP → PPi + H+ + Geranyldiphosphate | cytosol_0 | 2.5.1.1 | (fig|1185660.4.peg.2670 or fig|1185660.4.peg.3117) and unknown gene and (fig|1185660.4.peg.3117 or fig|1185660.4.peg.2670) and (fig|1185660.4.peg.2670 or fig|1185660.4.peg.3117) | -
Geranyl-diphosphate:isopentenyl-diphosphate geranyltrans-transferase | Isopentenyldiphosphate + Geranyldiphosphate → PPi + H+ + Farnesyldiphosphate | cytosol_0 | 2.5.1.10 | ((fig|1185660.4.peg.2670 or fig|1185660.4.peg.3117) and (fig|1185660.4.peg.3117 or fig|1185660.4.peg.2670) and (fig|1185660.4.peg.2670 or fig|1185660.4.peg.3117) and unknown gene) or (fig|1185660.4.peg.3117 or fig|1185660.4.peg.2670) | -
trans trans Farnesyl diphosphate isopentenyl diphosphate farnesyltranstransferase | Isopentenyldiphosphate + Farnesyldiphosphate → PPi + H+ + Geranylgeranyl diphosphate | cytosol_0 | 2.5.1.29 | fig|1185660.4.peg.3117 or fig|1185660.4.peg.2670 | -
Undecaprenyl diphosphate synthase | 8 Isopentenyldiphosphate + Farnesyldiphosphate ⇌ 8 PPi + 8 H+ + Bactoprenyl diphosphate | cytosol_0 | 2.5.1.31 | fig|1185660.4.peg.1659 | -
1-Deoxy-D-xylulose-5-phosphate isomeroreductase | NADP + 2-C-methyl-D-erythritol4-phosphate ⇌ NADPH + H+ + 1-deoxy-D-xylulose5-phosphate | cytosol_0 | 1.1.1.267 | fig|1185660.4.peg.1657 | -
1-hydroxy-2-methyl-2-(E)-butenyl 4-diphosphate reductase (dmpp) | NADH + H+ + 1-Hydroxy-2-methyl-2-butenyl 4-diphosphate → H2O + NAD + DMAPP | cytosol_0 | 1.17.1.2 | fig|1185660.4.peg.2972 | -
isopentenyl diphosphate NAD oxidoreductase | NADH + H+ + 1-Hydroxy-2-methyl-2-butenyl 4-diphosphate → H2O + NAD + Isopentenyldiphosphate | cytosol_0 | 1.17.1.2 | fig|1185660.4.peg.2972 | -
CTP: 2-C-Methyl-D-erythritol 4-phosphate cytidylyltransferase | CTP + 2-C-methyl-D-erythritol4-phosphate ⇌ PPi + 4--cytidine5-diphospho-2-C-methyl-D-erythritol | cytosol_0 | 2.7.7.60 | fig|1185660.4.peg.1763 | -
ATP 4 Cytidine 5 diphospho 2 C methyl D erythritol 2 phosphotransferase | ATP + 4--cytidine5-diphospho-2-C-methyl-D-erythritol ⇌ ADP + H+ + 2-phospho-4--cytidine5-diphospho-2-C-methyl-D-erythritol | cytosol_0 | 2.7.1.148 | fig|1185660.4.peg.977 | -
2 Phospho 4 cytidine 5 diphospho 2 C methyl D erythritol CMP lyase cyclizing | 2-phospho-4--cytidine5-diphospho-2-C-methyl-D-erythritol ⇌ CMP + 2-C-methyl-D-erythritol2-4-cyclodiphosphate | cytosol_0 | 4.6.1.12 | fig|1185660.4.peg.1764 | -
isopentenyl-diphosphate:NAD(P)+ oxidoreductase | NADPH + H+ + 1-Hydroxy-2-methyl-2-butenyl 4-diphosphate → H2O + NADP + Isopentenyldiphosphate | cytosol_0 | 1.17.1.2 | fig|1185660.4.peg.2972 | -